# Carbon metabolism - Prosthecochloris sp. CIB 2401
KEGG pathway proc01200
Organism: Prosthecochloris sp. CIB 2401 (Prokaryotes > Bacteria > Chlorobiota > Prosthecochloris)
Genes are placed on KEGG's reference pathway by orthology. The organism may not use every step.
Class: Pathway map

Carbon metabolism is the most basic aspect of life. This map presents an overall view of central carbon metabolism, where the number of carbons is shown for each compound denoted by a circle, excluding a cofactor (CoA, CoM, THF, or THMPT) that is replaced by an asterisk. The map contains carbon utilization pathways of glycolysis (map00010), pentose phosphate pathway (map00030), and citrate cycle (map00020), and six known carbon fixation pathways (map00710 and map00720) as well as some pathways of methane metabolism (map00680). The six carbon fixation pathways are: (1) reductive pentose phosphate cycle (Calvin cycle) in plants and cyanobacteria that perform oxygenic photosynthesis, (2) reductive citrate cycle in photosynthetic green sulfur bacteria and some chemolithoautotrophs, (3) 3-hydroxypropionate bi-cycle in photosynthetic green nonsulfur bacteria, two variants of 4-hydroxybutyrate pathways in Crenarchaeota called (4) hydroxypropionate-hydroxybutyrate cycle and (5) dicarboxylate-hydroxybutyrate cycle, and (6) reductive acetyl-CoA pathway in methanogenic bacteria.

Citrate cycle (TCA cycle, Krebs cycle) (module M00009, complete in this genome)
1. Acetyl-CoA + Oxaloacetate <=> Citrate. Citrate + CoA <=> Acetyl-CoA + H2O + Oxaloacetate (R00351, EC 2.3.3.1). Catalysed by citrate synthase: aarA (Ptc2401_01958).
2. Citrate => Isocitrate. Citrate <=> cis-Aconitate + H2O (R01325, EC 4.2.1.3). Catalysed by aconitate hydratase 2 / 2-methylisocitrate dehydratase: acnB (Ptc2401_01637). Then: Isocitrate <=> cis-Aconitate + H2O (R01900, EC 4.2.1.3). Catalysed by aconitate hydratase 2 / 2-methylisocitrate dehydratase: acnB. Alternatively: Citrate <=> Isocitrate (R01324, EC 4.2.1.3). Catalysed by aconitate hydratase 2 / 2-methylisocitrate dehydratase: acnB.
3. Isocitrate => 2-Oxoglutarate. Isocitrate + NADP+ <=> Oxalosuccinate + NADPH + H+ (R01899, EC 1.1.1.42). Catalysed by isocitrate dehydrogenase: icd2 (Ptc2401_00496). Then: Oxalosuccinate <=> 2-Oxoglutarate + CO2 (R00268, EC 1.1.1.42). Catalysed by isocitrate dehydrogenase: icd2. Alternatively: Isocitrate + NADP+ <=> 2-Oxoglutarate + CO2 + NADPH + H+ (R00267, EC 1.1.1.42). Catalysed by isocitrate dehydrogenase: icd2.
4. 2-Oxoglutarate + Enzyme N6-(lipoyl)lysine => [Dihydrolipoyllysine-residue succinyltransferase] S-succinyldihydrolipoyllysine. Reaction R00621 then R03316 or R01700. No gene is listed for this step.
5. [Dihydrolipoyllysine-residue succinyltransferase] S-succinyldihydrolipoyllysine => Succinyl-CoA + Enzyme N6-(dihydrolipoyl)lysine. Reaction R02570. No gene is listed for this step.
6. Enzyme N6-(dihydrolipoyl)lysine => Enzyme N6-(lipoyl)lysine. Enzyme N6-(dihydrolipoyl)lysine + NAD+ <=> Enzyme N6-(lipoyl)lysine + NADH + H+ (R07618, EC 1.8.1.4). Catalysed by dihydrolipoyl dehydrogenase: pdhD (Ptc2401_00748).
* Alternative to steps 4-5: 2-Oxoglutarate <=> Succinyl-CoA. 2 Reduced ferredoxin + Succinyl-CoA + CO2 + 2 H+ <=> 2 Oxidized ferredoxin + 2-Oxoglutarate + CoA (R01197, EC 1.2.7.11, 1.2.7.3). Catalysed by 2-oxoglutarate/2-oxoacid ferredoxin oxidoreductase subunit alpha: korA (Ptc2401_00275); 2-oxoglutarate/2-oxoacid ferredoxin oxidoreductase subunit beta: korB (Ptc2401_00274).
7. Succinyl-CoA <=> Succinate. ATP + Succinate + CoA <=> ADP + Orthophosphate + Succinyl-CoA (R00405, EC 6.2.1.5). Catalysed by succinyl-CoA synthetase alpha subunit: sucD_1 (Ptc2401_00421); succinyl-CoA synthetase beta subunit: sucC_2 (Ptc2401_01756).
8. Succinate <=> Fumarate. Quinone + Succinate <=> Hydroquinone + Fumarate (R02164, EC 1.3.5.1). Catalysed by succinate dehydrogenase flavoprotein subunit: sdhA_1 (Ptc2401_00230), sdhA_2 (Ptc2401_02269); succinate dehydrogenase iron-sulfur subunit: frdB (Ptc2401_00231), sdhB (Ptc2401_01567); succinate dehydrogenase cytochrome b subunit: Ptc2401_00232, Ptc2401_02271; succinate dehydrogenase membrane anchor subunit: Ptc2401_02270.
9. Fumarate <=> (S)-Malate. (S)-Malate <=> Fumarate + H2O (R01082, EC 4.2.1.2). Catalysed by fumarate hydratase subunit alpha: ttdA (Ptc2401_00818); fumarate hydratase subunit beta: fumB (Ptc2401_00817); fumarate hydratase, class II: fumC (Ptc2401_00999).
10. (S)-Malate <=> Oxaloacetate. (S)-Malate + NAD+ <=> Oxaloacetate + NADH + H+ (R00342, EC 1.1.1.37). Catalysed by malate dehydrogenase: mdh (Ptc2401_00606).

Pentose phosphate pathway, oxidative phase, glucose-6P => ribulose-5P (module M00006, complete in this genome)
1. beta-D-Glucose 6-phosphate => D-Glucono-1,5-lactone 6-phosphate. beta-D-Glucose 6-phosphate + NADP+ <=> D-Glucono-1,5-lactone 6-phosphate + NADPH + H+ (R02736, EC 1.1.1.363, 1.1.1.49). Catalysed by glucose-6-phosphate 1-dehydrogenase: zwf (Ptc2401_01987). Alternatively: beta-D-Glucose 6-phosphate + NAD+ <=> D-Glucono-1,5-lactone 6-phosphate + NADH + H+ (R10907, EC 1.1.1.363). Catalysed by glucose-6-phosphate 1-dehydrogenase: zwf.
2. D-Glucono-1,5-lactone 6-phosphate => 6-Phospho-D-gluconate. D-Glucono-1,5-lactone 6-phosphate + H2O <=> 6-Phospho-D-gluconate (R02035, EC 3.1.1.31). Catalysed by 6-phosphogluconolactonase: pgl (Ptc2401_01986).
3. 6-Phospho-D-gluconate => D-Ribulose 5-phosphate. 6-Phospho-D-gluconate + NADP+ <=> D-Ribulose 5-phosphate + CO2 + NADPH + H+ (R01528, EC 1.1.1.44). Catalysed by 6-phosphogluconate dehydrogenase: gndA (Ptc2401_01988). Alternatively: 6-Phospho-D-gluconate + NAD+ <=> D-Ribulose 5-phosphate + CO2 + NADH + H+ (R10221, EC 1.1.1.343). Catalysed by 6-phosphogluconate dehydrogenase: gndA.

Glycine cleavage system (module M00621, complete in this genome)
1. Glycine + Lipoylprotein <=> [Protein]-S8-aminomethyldihydrolipoyllysine + CO2 (R03425, EC 1.4.4.2). Catalysed by glycine cleavage system P protein (glycine dehydrogenase) subunit 1: gcvPA (Ptc2401_00556); glycine cleavage system P protein (glycine dehydrogenase) subunit 2: gcvPB (Ptc2401_00133).
2. [Protein]-S8-aminomethyldihydrolipoyllysine + Tetrahydrofolate <=> Dihydrolipoylprotein + 5,10-Methylenetetrahydrofolate + Ammonia (R04125, EC 2.1.2.10). Catalysed by glycine cleavage system T protein (aminomethyltransferase): gcvT (Ptc2401_01914).
3. Dihydrolipoylprotein => Lipoylprotein. Dihydrolipoylprotein + NAD+ <=> Lipoylprotein + NADH + H+ (R03815, EC 1.8.1.4). Catalysed by dihydrolipoyl dehydrogenase: pdhD.
4. From the substrate of step 2: Glycine + Tetrahydrofolate => Ammonia + 5,10-Methylenetetrahydrofolate. Glycine + Tetrahydrofolate + NAD+ <=> 5,10-Methylenetetrahydrofolate + Ammonia + CO2 + NADH + H+ (R01221, EC 1.4.1.27). Catalysed by glycine cleavage system P protein (glycine dehydrogenase) subunit 1: gcvPA; glycine cleavage system P protein (glycine dehydrogenase) subunit 2: gcvPB; dihydrolipoyl dehydrogenase: pdhD; glycine cleavage system T protein (aminomethyltransferase): gcvT; glycine cleavage system H protein: gcvH (Ptc2401_00555).

Pyruvate oxidation, pyruvate => acetyl-CoA (module M00307, complete in this genome)
1. Pyruvate + Thiamin diphosphate => 2-(alpha-Hydroxyethyl)thiamine diphosphate. Reaction R00014. No gene is listed for this step.
2. 2-(alpha-Hydroxyethyl)thiamine diphosphate + Enzyme N6-(lipoyl)lysine => [Dihydrolipoyllysine-residue acetyltransferase] S-acetyldihydrolipoyllysine + Thiamin diphosphate. Reaction R03270. No gene is listed for this step.
3. [Dihydrolipoyllysine-residue acetyltransferase] S-acetyldihydrolipoyllysine => Acetyl-CoA + Enzyme N6-(dihydrolipoyl)lysine. Reaction R02569. No gene is listed for this step.
* Alternative to steps 1-3: Pyruvate => Acetyl-CoA. Pyruvate + CoA + NAD+ <=> Acetyl-CoA + CO2 + NADH + H+ (R00209, EC 1.2.1.104). Catalysed by dihydrolipoyl dehydrogenase: pdhD. Alternatively: 2 Reduced ferredoxin + Acetyl-CoA + CO2 + 2 H+ <=> 2 Oxidized ferredoxin + Pyruvate + CoA (R01196, EC 1.2.7.1, 1.2.7.11). Catalysed by 2-oxoglutarate/2-oxoacid ferredoxin oxidoreductase subunit alpha: korA; 2-oxoglutarate/2-oxoacid ferredoxin oxidoreductase subunit beta: korB; pyruvate-ferredoxin/flavodoxin oxidoreductase: nifJ (Ptc2401_00553). Alternatively: Pyruvate + CoA + Oxidized flavodoxin <=> Acetyl-CoA + CO2 + Reduced flavodoxin (R10866, EC 1.2.8.1). Catalysed by pyruvate-ferredoxin/flavodoxin oxidoreductase: nifJ.
4. Enzyme N6-(dihydrolipoyl)lysine => Enzyme N6-(lipoyl)lysine. Reaction R07618 (pdhD), as in step 6 of module M00009.

Cysteine biosynthesis, serine => cysteine (module M00021, complete in this genome)
1. L-Serine => O-Acetyl-L-serine. L-Serine + Acetyl-CoA <=> O-Acetyl-L-serine + CoA (R00586, EC 2.3.1.30). Catalysed by serine O-acetyltransferase: cysE_1 (Ptc2401_00657), cysE_2 (Ptc2401_01133), cysE_3 (Ptc2401_01136).
2. O-Acetyl-L-serine + Hydrogen sulfide => L-Cysteine. O-Acetyl-L-serine + Hydrogen sulfide <=> L-Cysteine + Acetate (R00897, EC 2.5.1.47). Catalysed by cysteine synthase: cysK1 (Ptc2401_02063).

Reductive citrate cycle (Arnon-Buchanan cycle) (module M00173, partly present)
1. Acetyl-CoA <=> Pyruvate. Reaction R01196 (korA, korB, nifJ), as in the alternative to steps 1-3 of module M00307. Alternatively: Reaction R10866 (nifJ), as in the alternative to steps 1-3 of module M00307.
2. Pyruvate => Phosphoenolpyruvate. ATP + Pyruvate + Orthophosphate <=> AMP + Phosphoenolpyruvate + Diphosphate (R00206, EC 2.7.9.1). Catalysed by pyruvate, orthophosphate dikinase: ppdK (Ptc2401_01847).
3. Phosphoenolpyruvate => Oxaloacetate. Reaction R00345. No gene is listed for this step.
* Alternative to steps 2-3: Pyruvate => Oxaloacetate. ATP + Pyruvate + HCO3- <=> ADP + Orthophosphate + Oxaloacetate (R00344, EC 6.4.1.1). Catalysed by pyruvate carboxylase subunit B: cfiA (Ptc2401_01011).
4. Oxaloacetate <=> (S)-Malate. Reaction R00342 (mdh), as in step 10 of module M00009.
5. (S)-Malate <=> Fumarate. Reaction R01082 (ttdA, fumB, fumC), as in step 9 of module M00009.
6. Fumarate <=> Succinate. Reaction R02164 (sdhA_1, sdhA_2, frdB, sdhB, Ptc2401_00232, Ptc2401_02271, Ptc2401_02270), as in step 8 of module M00009.
7. Succinate <=> Succinyl-CoA. Reaction R00405 (sucD_1, sucC_2), as in step 7 of module M00009.
8. Succinyl-CoA <=> 2-Oxoglutarate. Reaction R01197 (korA, korB), as in the alternative to steps 4-5 of module M00009.
9. 2-Oxoglutarate <=> Isocitrate. Reaction R00267 (icd2), as in step 3 of module M00009.
10. Isocitrate => cis-Aconitate. Reaction R01900 (acnB), as in step 2 of module M00009.
11. cis-Aconitate => Citrate. Reaction R01325 (acnB), as in step 2 of module M00009.
12. Citrate => (3S)-Citryl-CoA. Reaction R01322. No gene is listed for this step.
13. (3S)-Citryl-CoA => Oxaloacetate + Acetyl-CoA. Reaction R00354. No gene is listed for this step.
* Alternative to steps 12-13: Citrate <=> Acetyl-CoA. ATP + Citrate + CoA <=> ADP + Orthophosphate + Acetyl-CoA + Oxaloacetate (R00352, EC 2.3.3.8). Catalysed by ATP-citrate lyase alpha-subunit: sucD_2 (Ptc2401_01123); ATP-citrate lyase beta-subunit: sucC_1 (Ptc2401_01122).

Reductive pentose phosphate cycle (Calvin cycle) (module M00165, partly present)
1. CO2 + D-Ribulose 1,5-bisphosphate => 3-Phospho-D-glycerate. D-Ribulose 1,5-bisphosphate + CO2 + H2O <=> 2 3-Phospho-D-glycerate (R00024, EC 4.1.1.39). Catalysed by ribulose-bisphosphate carboxylase large chain: Ptc2401_01898.
2. 3-Phospho-D-glycerate <=> 3-Phospho-D-glyceroyl phosphate. ATP + 3-Phospho-D-glycerate <=> ADP + 3-Phospho-D-glyceroyl phosphate (R01512, EC 2.7.2.3). Catalysed by phosphoglycerate kinase: pgk (Ptc2401_02290).
3. 3-Phospho-D-glyceroyl phosphate <=> D-Glyceraldehyde 3-phosphate. D-Glyceraldehyde 3-phosphate + Orthophosphate + NAD+ <=> 3-Phospho-D-glyceroyl phosphate + NADH + H+ (R01061, EC 1.2.1.12). Catalysed by glyceraldehyde 3-phosphate dehydrogenase (phosphorylating): gap (Ptc2401_00629).
4. D-Glyceraldehyde 3-phosphate <=> Glycerone phosphate (R01015, EC 5.3.1.1). Catalysed by triosephosphate isomerase (TIM): tpiA (Ptc2401_00648).
5. D-Glyceraldehyde 3-phosphate + Glycerone phosphate <=> D-Fructose 1,6-bisphosphate. D-Fructose 1,6-bisphosphate <=> Glycerone phosphate + D-Glyceraldehyde 3-phosphate (R01068, EC 4.1.2.13). Catalysed by fructose-bisphosphate aldolase, class II: fda (Ptc2401_01098).
6. D-Fructose 1,6-bisphosphate => D-Fructose 6-phosphate. D-Fructose 1,6-bisphosphate + H2O <=> D-Fructose 6-phosphate + Orthophosphate (R00762, EC 3.1.3.11). Catalysed by fructose-1,6-bisphosphatase I: fbp (Ptc2401_01836).
7. D-Fructose 6-phosphate + D-Glyceraldehyde 3-phosphate <=> D-Erythrose 4-phosphate + D-Xylulose 5-phosphate (R01067, EC 2.2.1.1). Catalysed by transketolase: tktB (Ptc2401_00784), dxs_2 (Ptc2401_00975), tkt (Ptc2401_01985).
8. D-Erythrose 4-phosphate + Glycerone phosphate => Sedoheptulose 1,7-bisphosphate. Sedoheptulose 1,7-bisphosphate <=> Glycerone phosphate + D-Erythrose 4-phosphate (R01829, EC 4.1.2.13). Catalysed by fructose-bisphosphate aldolase, class II: fda.
9. From the product of step 7: D-Erythrose 4-phosphate + D-Fructose 6-phosphate <=> Sedoheptulose 7-phosphate + D-Glyceraldehyde 3-phosphate. Reaction R08575. No gene is listed for this step.
10. From the product of step 8: Sedoheptulose 1,7-bisphosphate => Sedoheptulose 7-phosphate. Reaction R01845. No gene is listed for this step.
11. Sedoheptulose 7-phosphate + D-Glyceraldehyde 3-phosphate <=> D-Ribose 5-phosphate + D-Xylulose 5-phosphate (R01641, EC 2.2.1.1). Catalysed by transketolase: tktB, dxs_2, tkt.
12. D-Ribose 5-phosphate <=> D-Ribulose 5-phosphate (R01056, EC 5.3.1.6). Catalysed by ribose 5-phosphate isomerase B: rpiB (Ptc2401_01095).
13. From the product of step 11: D-Xylulose 5-phosphate <=> D-Ribulose 5-phosphate. D-Ribulose 5-phosphate <=> D-Xylulose 5-phosphate (R01529, EC 5.1.3.1). Catalysed by ribulose-phosphate 3-epimerase: rpe (Ptc2401_00512).
14. D-Ribulose 5-phosphate => D-Ribulose 1,5-bisphosphate. Reaction R01523. No gene is listed for this step.

Glycolysis (Embden-Meyerhof pathway), glucose => pyruvate (module M00001, partly present)
1. alpha-D-Glucose => alpha-D-Glucose 6-phosphate. ATP + alpha-D-Glucose <=> ADP + alpha-D-Glucose 6-phosphate (R01786, EC 2.7.1.2). Catalysed by glucokinase: glcK (Ptc2401_02071).
2. alpha-D-Glucose 6-phosphate <=> D-Fructose 6-phosphate (R13199, EC 5.3.1.9). Catalysed by glucose-6-phosphate isomerase: pgi (Ptc2401_01293).
3. D-Fructose 6-phosphate => D-Fructose 1,6-bisphosphate. ATP + D-Fructose 6-phosphate <=> ADP + D-Fructose 1,6-bisphosphate (R00756, EC 2.7.1.11). Catalysed by 6-phosphofructokinase 1: pfkA1 (Ptc2401_00571).
4. D-Fructose 1,6-bisphosphate <=> Glycerone phosphate + D-Glyceraldehyde 3-phosphate. Reaction R01068 (fda), as in step 5 of module M00165.
5. Glycerone phosphate <=> D-Glyceraldehyde 3-phosphate. Reaction R01015 (tpiA), as in step 4 of module M00165.
6. D-Glyceraldehyde 3-phosphate <=> 3-Phospho-D-glyceroyl phosphate. Reaction R01061 (gap), as in step 3 of module M00165.
7. 3-Phospho-D-glyceroyl phosphate <=> 3-Phospho-D-glycerate. Reaction R01512 (pgk), as in step 2 of module M00165.
8. 3-Phospho-D-glycerate <=> 2-Phospho-D-glycerate. 2-Phospho-D-glycerate <=> 3-Phospho-D-glycerate (R01518, EC 5.4.2.11). Catalysed by 2,3-bisphosphoglycerate-dependent phosphoglycerate mutase: gpmA (Ptc2401_01752).
9. 2-Phospho-D-glycerate <=> Phosphoenolpyruvate. 2-Phospho-D-glycerate <=> Phosphoenolpyruvate + H2O (R00658, EC 4.2.1.11). Catalysed by enolase 1/2/3: eno (Ptc2401_00255).
10. Phosphoenolpyruvate => Pyruvate. Reaction R00200. No gene is listed for this step.

Further reactions
* Acetyl-CoA => Malonyl-CoA. ATP + Acetyl-CoA + HCO3- <=> ADP + Orthophosphate + Malonyl-CoA (R00742, EC 6.4.1.2). Catalysed by acetyl-CoA carboxylase, biotin carboxylase subunit: accC (Ptc2401_00269); acetyl-CoA carboxylase carboxyl transferase subunit alpha: accA (Ptc2401_00273); acetyl-CoA carboxylase carboxyl transferase subunit beta: accD (Ptc2401_01930); acetyl-CoA carboxylase biotin carboxyl carrier protein: accB (Ptc2401_00270).
* D-Ribulose 1,5-bisphosphate => 2-Phosphoglycolate + 3-Phospho-D-glycerate. D-Ribulose 1,5-bisphosphate + Oxygen <=> 3-Phospho-D-glycerate + 2-Phosphoglycolate (R03140, EC 4.1.1.39). Catalysed by ribulose-bisphosphate carboxylase large chain: Ptc2401_01898.
* Glycine => L-Serine. 5,10-Methylenetetrahydrofolate + Glycine + H2O <=> Tetrahydrofolate + L-Serine (R00945, EC 2.1.2.1). Catalysed by glycine hydroxymethyltransferase: glyA (Ptc2401_00594).
* Acetate => Acetyl-CoA. ATP + Acetate + CoA <=> AMP + Diphosphate + Acetyl-CoA (R00235, EC 6.2.1.1). Catalysed by acetyl-CoA synthetase: acsA (Ptc2401_00533).
* 10-Formyltetrahydrofolate => 5,10-Methenyltetrahydrofolate. 5,10-Methenyltetrahydrofolate + H2O <=> 10-Formyltetrahydrofolate + H+ (R01655, EC 3.5.4.9). Catalysed by methylenetetrahydrofolate dehydrogenase (NADP+) / methenyltetrahydrofolate cyclohydrolase: folD (Ptc2401_01209).
* 5,10-Methenyltetrahydrofolate => 5,10-Methylenetetrahydrofolate. 5,10-Methylenetetrahydrofolate + NADP+ <=> 5,10-Methenyltetrahydrofolate + NADPH (R01220, EC 1.5.1.5). Catalysed by methylenetetrahydrofolate dehydrogenase (NADP+) / methenyltetrahydrofolate cyclohydrolase: folD.
* 5,10-Methylenetetrahydrofolate => 5-Methyltetrahydrofolate. 5-Methyltetrahydrofolate + NAD+ <=> 5,10-Methylenetetrahydrofolate + NADH + H+ (R07168, EC 1.5.1.54). Catalysed by methylenetetrahydrofolate reductase (NADH): metF (Ptc2401_00705).
* O-Phospho-L-serine => L-Serine. O-Phospho-L-serine + H2O <=> L-Serine + Orthophosphate (R00582, EC 3.1.3.3). Catalysed by phosphoserine phosphatase: serB (Ptc2401_00283).
* D-Ribose 5-phosphate <=> 5-Phospho-alpha-D-ribose 1-diphosphate. ATP + D-Ribose 5-phosphate <=> AMP + 5-Phospho-alpha-D-ribose 1-diphosphate (R01049, EC 2.7.6.1). Catalysed by ribose-phosphate pyrophosphokinase: prs (Ptc2401_00711).
* (Z)-But-2-ene-1,2,3-tricarboxylate <=> (2S,3R)-3-Hydroxybutane-1,2,3-tricarboxylate. (2S,3R)-3-Hydroxybutane-1,2,3-tricarboxylate <=> (Z)-But-2-ene-1,2,3-tricarboxylate + H2O (R04425, EC 4.2.1.99). Catalysed by aconitate hydratase 2 / 2-methylisocitrate dehydratase: acnB.
* 2-Oxoglutarate => Succinyl-CoA. 2-Oxoglutarate + CoA + NAD+ <=> Succinyl-CoA + CO2 + NADH + H+ (R08549, EC 1.2.1.105). Catalysed by dihydrolipoyl dehydrogenase: pdhD.
* alpha-D-Glucose 6-phosphate <=> beta-D-Fructose 6-phosphate (R02740, EC 5.3.1.9). Catalysed by glucose-6-phosphate isomerase: pgi.
* Links beta-D-Glucose and D-Glucono-1,5-lactone. beta-D-Glucose + NAD+ <=> D-Glucono-1,5-lactone + NADH + H+ (R01520, EC 1.1.1.47). Catalysed by glucose 1-dehydrogenase: ycdF (Ptc2401_01897).
* Links beta-D-Glucose and D-Glucono-1,5-lactone. beta-D-Glucose + NADP+ <=> D-Glucono-1,5-lactone + NADPH + H+ (R01521, EC 1.1.1.47). Catalysed by glucose 1-dehydrogenase: ycdF.

Modules complete in this genome
* Cysteine biosynthesis, serine => cysteine (M00021)
* Citrate cycle, first carbon oxidation, oxaloacetate => 2-oxoglutarate (M00010)
* Citrate cycle, second carbon oxidation, 2-oxoglutarate => oxaloacetate (M00011)
* PRPP biosynthesis, ribose-5P => PRPP (M00005)
* Pentose phosphate pathway, oxidative phase, glucose-6P => ribulose-5P (M00006)
* Citrate cycle (TCA cycle, Krebs cycle) (M00009)
* Glycine cleavage system (M00621)
* Pyruvate oxidation, pyruvate => acetyl-CoA (M00307)
